One subsystem of Cecum.out.p_ctg.gfa.seq.fa.len.circular.fa.045 (ParkinsonLab/ChickenGIT_modeling), a genome-scale metabolic model of an organism or community that the file does not name: 7 reactions and 7 genes.

reaction | equation | compartment | EC | gene rule | PMID
Phosphoenolpyruvate:UDP-N-acetyl-D-glucosamine 1-carboxyvinyl-transferase | Phosphoenolpyruvate + UDP-N-acetylglucosamine => Phosphate + UDP-N-acetylglucosamine enolpyruvate | cytosol | 2.5.1.7 | Cecum_out_p_ctg_gfa_seq_fa_len_circular__1368706_1367477 | -
UDP-N-acetylmuramate:NADP+ oxidoreductase | H+ + NADH + UDP-N-acetylglucosamine enolpyruvate => NAD + UDP-MurNAc | cytosol | 1.3.1.98, 1.1.1.158 | Cecum_out_p_ctg_gfa_seq_fa_len_circular__264746_265642 | -
UDP-N-acetylmuramate:L-alanine ligase (ADP-forming) | ATP + L-Alanine + UDP-MurNAc => Phosphate + H+ + ADP + UDP-N-acetylmuramoyl-L-alanine | cytosol | 6.3.2.8 | Cecum_out_p_ctg_gfa_seq_fa_len_circular__535890_534598 | -
UDP-N-acetylmuramoyl-L-alanine:D-glutamate ligase(ADP-forming) | ATP + D-Glutamate + UDP-N-acetylmuramoyl-L-alanine => Phosphate + H+ + ADP + UDP-N-acetylmuramoyl-L-alanyl-D-glutamate | cytosol | 6.3.2.9 | Cecum_out_p_ctg_gfa_seq_fa_len_circular__1473985_1475319 | -
UDP-N-acetylmuramoyl-L-alanyl-D-glutamate:L-lysine gamma-ligase (ADP-forming) | ATP + UDP-N-acetylmuramoyl-L-alanyl-D-glutamate + L-Lysine => Phosphate + H+ + ADP + UDP-N-acetylmuramoyl-L-alanyl-D-glutamyl-L-lysine | cytosol | 6.3.2.7 | Cecum_out_p_ctg_gfa_seq_fa_len_circular__1580133_1581464 or Cecum_out_p_ctg_gfa_seq_fa_len_circular__276753_278132 | -
UDP-N-acetylmuramate:NADP+ oxidoreductase | H+ + NADPH + UDP-N-acetylglucosamine enolpyruvate => NADP + UDP-MurNAc | cytosol | 1.3.1.98, 1.1.1.158 | Cecum_out_p_ctg_gfa_seq_fa_len_circular__264746_265642 | -
D-AlanineD-Alanine ligase (ADP-forming) | ATP + 2 D-Alanine => Phosphate + H+ + ADP + Ala-Ala | cytosol | 6.3.2.4 | Cecum_out_p_ctg_gfa_seq_fa_len_circular__107424_108554 | -

Subsystem: UDP-N-acetylmuramoyl-pentapeptide biosynthesis II (lysine-containing)